A KEGG organism pathway
Organism: Agromyces soli (Prokaryotes > Bacteria > Actinomycetota > Agromyces)
Derived from the reference map by orthology, which does not show that the pathway is active here.

## Reaction sequence 1
(1) D-Fructose 6-phosphate => D-Glucosamine 6-phosphate. L-Glutamine + D-Fructose 6-phosphate <=> L-Glutamate + D-Glucosamine 6-phosphate (R00768, EC 2.6.1.16). Catalysed by glutamine---fructose-6-phosphate transaminase (isomerizing): MTP13_06825, glmS (MTP13_09470).
(2) D-Glucosamine 6-phosphate => alpha-D-Glucosamine 1-phosphate. alpha-D-Glucosamine 1-phosphate <=> D-Glucosamine 6-phosphate (R02060, EC 5.4.2.10). Catalysed by phosphoglucosamine mutase: glmM (MTP13_09460).
(3) alpha-D-Glucosamine 1-phosphate => N-Acetyl-alpha-D-glucosamine 1-phosphate. Acetyl-CoA + alpha-D-Glucosamine 1-phosphate <=> CoA + N-Acetyl-alpha-D-glucosamine 1-phosphate (R05332, EC 2.3.1.157). Catalysed by bifunctional UDP-N-acetylglucosamine pyrophosphorylase / glucosamine-1-phosphate N-acetyltransferase: glmU (MTP13_17895).
(4) N-Acetyl-alpha-D-glucosamine 1-phosphate => UDP-N-acetyl-alpha-D-glucosamine. UTP + N-Acetyl-alpha-D-glucosamine 1-phosphate <=> Diphosphate + UDP-N-acetyl-alpha-D-glucosamine (R00416, EC 2.7.7.23). Catalysed by bifunctional UDP-N-acetylglucosamine pyrophosphorylase / glucosamine-1-phosphate N-acetyltransferase: glmU.
(5) UDP-N-acetyl-alpha-D-glucosamine => UDP-N-acetyl-3-(1-carboxyvinyl)-D-glucosamine. Phosphoenolpyruvate + UDP-N-acetyl-alpha-D-glucosamine <=> UDP-N-acetyl-3-(1-carboxyvinyl)-D-glucosamine + Orthophosphate (R00660, EC 2.5.1.7). Catalysed by UDP-N-acetylglucosamine 1-carboxyvinyltransferase: murA (MTP13_12625).
(6) UDP-N-acetyl-3-(1-carboxyvinyl)-D-glucosamine => UDP-N-acetylmuramate. UDP-N-acetylmuramate + NAD+ <=> UDP-N-acetyl-3-(1-carboxyvinyl)-D-glucosamine + NADH + H+ (R03191, EC 1.3.1.98). Catalysed by UDP-N-acetylmuramate dehydrogenase: MTP13_01800. Alternatively: UDP-N-acetylmuramate + NADP+ <=> UDP-N-acetyl-3-(1-carboxyvinyl)-D-glucosamine + NADPH + H+ (R03192, EC 1.3.1.98). Catalysed by UDP-N-acetylmuramate dehydrogenase: MTP13_01800.

## Reaction sequence 2
(1) alpha-D-Glucose => alpha-D-Glucose 6-phosphate. ATP + alpha-D-Glucose <=> ADP + alpha-D-Glucose 6-phosphate (R01786, EC 2.7.1.2). Catalysed by glucokinase: MTP13_00570, MTP13_08995, MTP13_09800, MTP13_09855, MTP13_12135, MTP13_15285. Alternatively: Polyphosphate + alpha-D-Glucose <=> Polyphosphate + alpha-D-Glucose 6-phosphate (R02189, EC 2.7.1.63). Catalysed by polyphosphate glucokinase: MTP13_14590.
(2) alpha-D-Glucose 6-phosphate => D-Glucose 1-phosphate. D-Glucose 1-phosphate <=> alpha-D-Glucose 6-phosphate (R00959, EC 5.4.2.2). Catalysed by phosphoglucomutase: pgm (MTP13_03250).
(3) D-Glucose 1-phosphate => UDP-glucose. UTP + D-Glucose 1-phosphate <=> Diphosphate + UDP-glucose (R00289, EC 2.7.7.9). Catalysed by UTP--glucose-1-phosphate uridylyltransferase: galU (MTP13_10300).

## Reaction sequence 3
(1) D-Fructose 6-phosphate <=> D-Mannose 6-phosphate. D-Mannose 6-phosphate <=> D-Fructose 6-phosphate (R00772, EC 5.3.1.8). Catalysed by mannose-6-phosphate isomerase: manA (MTP13_17125).
(2) D-Mannose 6-phosphate <=> D-Mannose 1-phosphate (R01818, EC 5.4.2.8). Catalysed by phosphomannomutase: MTP13_17080, MTP13_17490.
(3) D-Mannose 1-phosphate => GDP-mannose. GTP + D-Mannose 1-phosphate <=> Diphosphate + GDP-mannose (R00885, EC 2.7.7.13). Catalysed by mannose-1-phosphate guanylyltransferase: MTP13_17545.

## Reaction sequence 4
(1) alpha-D-Galactose => alpha-D-Galactose 1-phosphate. ATP + alpha-D-Galactose <=> ADP + alpha-D-Galactose 1-phosphate (R01092, EC 2.7.1.6). Catalysed by galactokinase: galK (MTP13_09935).
(2) alpha-D-Galactose 1-phosphate => UDP-alpha-D-galactose. UDP-glucose + alpha-D-Galactose 1-phosphate <=> D-Glucose 1-phosphate + UDP-alpha-D-galactose (R00955, EC 2.7.7.12). Catalysed by UDPglucose--hexose-1-phosphate uridylyltransferase: galT (MTP13_09940).

## Reaction sequence 5
(1) UDP-glucose <=> UDP-alpha-D-galactose (R00291, EC 5.1.3.2). Catalysed by UDP-glucose 4-epimerase: galE (MTP13_17110).
(2) UDP-alpha-D-galactose <=> UDP-alpha-D-galactofuranose (R00505, EC 5.4.99.9). Catalysed by UDP-galactopyranose mutase: glf (MTP13_17285).

## Reaction sequence 6 (genes listed for only part of it)
(1) UDP-N-acetyl-alpha-D-glucosamine => UDP-N-acetyl-2-amino-2-deoxy-D-glucuronate. UDP-N-acetyl-alpha-D-glucosamine + 2 NAD+ + H2O <=> UDP-N-acetyl-2-amino-2-deoxy-D-glucuronate + 2 NADH + 2 H+ (R00421, EC 1.1.1.136). Catalysed by UDP-N-acetyl-D-glucosamine/UDP-N-acetyl-D-galactosamine dehydrogenase: MTP13_02790.
(2) UDP-N-acetyl-2-amino-2-deoxy-D-glucuronate <=> UDP-N-acetyl-D-galactosaminuronic acid. Reaction R08706. No gene is listed for this step.
(3) From the substrate of step 1: UDP-N-acetyl-alpha-D-glucosamine <=> UDP-N-acetyl-D-galactosamine. Reaction R00418. No gene is listed for this step.
(4) UDP-N-acetyl-D-galactosamine => UDP-N-acetyl-D-galactosaminuronic acid. UDP-N-acetyl-D-galactosamine + 2 NAD+ + H2O <=> UDP-N-acetyl-D-galactosaminuronic acid + 2 NADH + 2 H+ (R06894, EC 1.1.1.-). Catalysed by UDP-N-acetyl-D-glucosamine/UDP-N-acetyl-D-galactosamine dehydrogenase: MTP13_02790.

## Further reactions
N-Acetyl-D-mannosamine 6-phosphate => N-Acetylneuraminate 9-phosphate. N-Acetylneuraminate 9-phosphate + Orthophosphate <=> N-Acetyl-D-mannosamine 6-phosphate + Phosphoenolpyruvate + H2O (R04435, EC 2.5.1.56). Catalysed by N-acetylneuraminate synthase: MTP13_09910.
UDP-2-acetamido-3-amino-2,3-dideoxy-alpha-D-glucuronate => UDP-2,3-diacetamido-2,3-dideoxy-alpha-D-glucuronate. Acetyl-CoA + UDP-2-acetamido-3-amino-2,3-dideoxy-alpha-D-glucuronate <=> CoA + UDP-2,3-diacetamido-2,3-dideoxy-alpha-D-glucuronate (R10100, EC 2.3.1.201). Catalysed by UDP-2-acetamido-3-amino-2,3-dideoxy-glucuronate N-acetyltransferase: MTP13_17260.
N-Acetyl-D-mannosamine => N-Acetylneuraminate. N-Acetylneuraminate + Orthophosphate <=> N-Acetyl-D-mannosamine + Phosphoenolpyruvate + H2O (R01804, EC 2.5.1.56). Catalysed by N-acetylneuraminate synthase: MTP13_09910.
UDP-glucose => UDP-glucuronate. UDP-glucose + H2O + 2 NAD+ <=> UDP-glucuronate + 2 NADH + 2 H+ (R00286, EC 1.1.1.22). Catalysed by UDPglucose 6-dehydrogenase: MTP13_17160.
UDP-N-acetyl-alpha-D-glucosamine <=> UDP-N-acetyl-D-mannosamine (R00420, EC 5.1.3.14). Catalysed by UDP-N-acetylglucosamine 2-epimerase (non-hydrolysing): wecB (MTP13_17225).
D-Glucose 1-phosphate => ADP-glucose. ATP + D-Glucose 1-phosphate <=> Diphosphate + ADP-glucose (R00948, EC 2.7.7.27). Catalysed by glucose-1-phosphate adenylyltransferase: glgC (MTP13_14095).
alpha-D-Glucose 6-phosphate <=> D-Fructose 6-phosphate (R13199, EC 5.3.1.9). Catalysed by glucose-6-phosphate isomerase: MTP13_13790.
UDP-L-arabinose <=> UDP-L-arabinofuranose (R09009, EC 5.4.99.9). Catalysed by UDP-galactopyranose mutase: glf.
D-Fructose => D-Fructose 6-phosphate. ATP + D-Fructose <=> ADP + D-Fructose 6-phosphate (R00760, EC 2.7.1.4). Catalysed by fructokinase: MTP13_02135.

The pathway described above: Biosynthesis of nucleotide sugars - Agromyces soli
KEGG pathway asoi01250
Class: Pathway map

## Modules complete in this genome
UDP-Glc biosynthesis, Glc => UDP-Glc (M00549)
UDP-Gal biosynthesis, Gal => UDP-Gal (M00554)
UDP-GlcNAc biosynthesis, prokaryotes, Fru-6P => UDP-GlcNAc (M00909)
UDP-MurNAc biosynthesis, Fru-6P => UDP-MurNAc (M00995)
UDP-Galf biosynthesis, UDP-Glc => UDP-Galf (M01004)
GDP-Man biosynthesis, Fru-6P => GDP-Man (M01000)
